1260.177 (emmamglass/PATHGENN): Chloroalkane and chloroalkene degradation
Organism: Finegoldia magna
4 reactions and 4 genes.
The model file names no subsystems; reactions are grouped by the subsystem or pathway that their identifiers have in BiGG, VMH, KEGG or MetaCyc, so a group may be only a fragment of its pathway.
Gene identifiers with a prefix, such as fma:FMG_1327, appear to be sequence matches in KEGG and can belong to other species.

1. Chloroacetaldehyde:NAD+ oxidoreductase (rxn03598_c), EC 1.2.1.-, 1.2.1.3
   2-Chloroethanal + H2O + NAD <-> Chloroacetic acid + NADH + 2 H+  (cytosol)
   Genes: fma:FMG_1327

2. Reduced Ferredoxin:Acetylene Oxidoreductase (Atp-Hydrolysing) (rxn06926_c), EC 1.18.6.1
   Ethyne + H2O + ATP + H+ + Reducedferredoxin <-> Ethylene + ADP + Phosphate + Oxidizedferredoxin  (cytosol)
   Genes: mey:TM49_15590 or fva:FV113G1_32030

3. cis-3-Chloro-2-propene-1-ol:NAD+ oxidoreductase (rxn14089_c), EC 1.1.1.1
   cis-3-Chloro-2-propene-1-ol + NAD <-> NADH + H+ + cis-3-Chloroallyl aldehyde  (cytosol)
   Genes: sbu:SpiBuddy_2716

4. rxn06890 (rxn06890_c), EC 1.2.1.3
   cis-3-Chloroallyl aldehyde + H2O -> cis-3-Chloroacrylic acid + 3 H+  (cytosol)
   Genes: fma:FMG_1327